Glycine, serine and threonine metabolism in Lactobacillus johnsonii
Subsystem of Lactobacillus johnsonii strain UMNLJ113 (Tjmoutinho/Lactobacillus), a genome-scale metabolic model of Lactobacillus johnsonii. It holds 6 reactions and 6 genes.
The model file names no subsystems; reactions are grouped by the subsystem or pathway that their identifiers have in BiGG, VMH, KEGG or MetaCyc, so a group may be only a fragment of its pathway.

1. ATP:(R)-glycerate 3-phosphotransferase, EC 2.7.1.31
   ATP + Glycerate <=> ADP + H+ + 3-Phosphoglycerate  (cytosol)
   Genes: 33959_._348_._peg_._378 or 33959_._348_._peg_._804

2. rxn12191, EC 1.1.1.-, 1.1.1.1
   NADP + Choline <=> NADPH + H+ + Betaine aldehyde  (cytosol)
   Genes: 33959_._348_._peg_._711

3. choline dehydrogenase, EC 1.1.1.1
   NAD + Choline <=> NADH + H+ + Betaine aldehyde  (cytosol)
   Genes: 33959_._348_._peg_._711

4. S-Adenosyl-L-methionine:glycine N-methyltransferase, EC 2.1.1.156, 2.1.1.162, 2.1.1.20
   S-Adenosyl-homocysteine + H+ + Sarcosine => S-Adenosyl-L-methionine + Glycine  (cytosol)

5. 5,10-Methylenetetrahydrofolate:glycine hydroxymethyltransferase, EC 2.1.2.1
   H2O + Glycine + 5-10-Methylenetetrahydrofolate <=> L-Serine + Tetrahydrofolate  (cytosol)
   Genes: 33959_._348_._peg_._484

6. L-serine ammonia-lyase, EC 4.2.1.13, 4.3.1.17, 4.3.1.19
   L-Serine => NH3 + Pyruvate  (cytosol)
   Genes: 33959_._348_._peg_._326 and 33959_._348_._peg_._327